160.25 (emmamglass/PATHGENN): Amino sugar and nucleotide sugar metabolism
Organism: Treponema pallidum
7 reactions and 6 genes.
The model file names no subsystems; reactions are grouped by the subsystem or pathway that their identifiers have in BiGG, VMH, KEGG or MetaCyc, so a group may be only a fragment of its pathway.
Identifiers like nap:C3L23_08285 are KEGG genes, often of other species, which seem to stand in for this genome's matching genes.

1. phosphoenolpyruvate:2,4-bis(acetylamino)-2,4,6-trideoxy-beta-L-altropyranose transferase (phosphate-hydrolysing, 2,7-acetylamino-transfering, 2-carboxy-2-oxoethyl-forming) (rxn16682_c), EC 2.5.1.97
   Phosphoenolpyruvate + 2,4-Bis(acetamido)-2,4,6-trideoxy-beta-L-altropyranose + H2O -> 5,7-Bis(acetylamino)-3,5,7,9-tetradeoxy-L-glycero-alpha-L-manno-2-nonulopyranosonic acid + Phosphate  (cytosol)
   Genes: nap:C3L23_08285

2. Udp-N-Acetylglucosamine Hydro-Lyase (Inverting; Udp-2-Acetamido-2,6-Dideoxy-Beta-L-Arabino-Hexos-4-Ulose-Forming) (rxn16543_c), EC 4.2.1.115
   UDP-N-acetylglucosamine -> UDP-2-acetamido-2,6-dideoxy-beta-L-arabino-4-hexulose + H2O  (cytosol)
   Genes: halp:DOS48_05285

3. rxn07474 (rxn07474_c), EC 2.6.1.87, 2.6.1.92
   UDP-L-Ara4O + L-Glutamate <-> UDP-L-Ara4N + 2-Oxoglutarate  (cytosol)
   Genes: sfc:Spiaf_2221

4. UDP-N-acetylmuramate:NADP+ oxidoreductase (rxn02285_c), EC 1.1.1.158, 1.3.1.98
   NADP + UDP-MurNAc <-> UDP-N-acetylglucosamine enolpyruvate + NADPH + H+  (cytosol)
   Genes: tpa:TP_0090

5. UDP-N-acetylmuramate:NADP+ oxidoreductase (rxn02284_c), EC 1.1.1.158, 1.3.1.98
   UDP-MurNAc + NAD <-> NADH + H+ + UDP-N-acetylglucosamine enolpyruvate  (cytosol)
   Genes: tpa:TP_0090

6. Atp:D-Glucosamine 6-Phosphotransferase (rxn31936_c), EC 2.7.1.1, 2.7.1.8
   GLUM + ATP <-> ADP + H+ + D-Glucosamine phosphate  (cytosol)
   Genes: tpa:TP_0505

7. Phosphoenolpyruvate:Udp-N-Acetyl-D-Glucosamine 1-Carboxyvinyl-Transferase (rxn00461_c), EC 2.5.1.7
   UDP-N-acetylglucosamine + Phosphoenolpyruvate -> UDP-N-acetylglucosamine enolpyruvate + Phosphate  (cytosol)
   Genes: tpu:TPADAL_0029